Glycine, serine and threonine metabolism in an organism or community that the file does not name
Subsystem of CP008896 (sDiegoMart/coralme), a genome-scale metabolic model of an organism or community that the file does not name. It holds 3 reactions and 3 genes.
The model file names no subsystems; reactions are grouped by the subsystem or pathway that their identifiers have in BiGG, VMH, KEGG or MetaCyc, so a group may be only a fragment of its pathway.

1. Betaine-aldehyde dehydrogenase, EC 1.2.1.8
   H2O + NAD+ + Betaine aldehyde => 2 H+ + NADH + Glycine betaine  (cytosol)
   Genes: G_PA14_70950 [HZ99_15515]

2. Betaine-homocysteine S-methyltransferase, EC 2.1.1.5
   L-Homocysteine + Glycine betaine => L-Methionine + N,N-Dimethylglycine  (cytosol)
   Genes: G_PA14_24290 [HZ99_14065]

3. DABAAT, EC 2.6.1.76
   H+ + 2-Oxoglutarate + L-2,4-Diaminobutanoate <=> L-Glutamate + L-Aspartate 4-semialdehyde  (cytosol)
   Genes: G_PA14_33500 [HZ99_27755]